starch biosynthesis in an organism or community that the file does not name
Subsystem of Onthocola_B_stercoravium_corn_gapFilled_adapted (ParkinsonLab/Chicken_microbiome), a genome-scale metabolic model of an organism or community that the file does not name. It holds 5 reactions and 1 gene.

reaction | equation | compartment | EC | gene rule | PMID
alpha-D-Glucose 1-phosphate 1,6-phosphomutase | Glucose-1-phosphate ⇌ D-glucose-6-phosphate | cytosol | 5.4.2.2, 2.7.5.1 | k141_252_22417_21092 | -
D-Ribose 1,5-phosphomutase | Ribose 1-phosphate ⇌ ribose-5-phosphate | cytosol | 5.4.2.2, 2.7.5.1 | k141_252_22417_21092 | -
alpha-D-Hexose 1-phosphate 1,6-phosphomutase | alpha-D-Hexose 1-phosphate ⇌ alpha-D-Hexose 6-phosphate | cytosol | 5.4.2.2, 2.7.5.1 | k141_252_22417_21092 | -
alpha-D-glucose 1,6-phosphomutase | Glucose-1-phosphate ⇌ beta-D-Glucose 6-phosphate | cytosol | 5.4.2.2, 2.7.5.1 | k141_252_22417_21092 | -
D-Ribose 1,5-phosphomutase | Ribose 1-phosphate ⇌ alpha-D-Ribose 5-phosphate | cytosol | 5.4.2.2, 2.7.5.1 | k141_252_22417_21092 | -